A KEGG organism pathway
Organism: Mesomycoplasma hyopneumoniae 168 (Prokaryotes > Bacteria > Mycoplasmatota > Mesomycoplasma)
Derived from the reference map by orthology, which does not show that the pathway is active here.

Reaction sequence 1
(1) alpha-D-Glucose <=> alpha-D-Glucose 6-phosphate. ATP + alpha-D-Glucose <=> ADP + alpha-D-Glucose 6-phosphate (R01786, EC 2.7.1.2). Catalysed by glucokinase: glcK (MHP168_526).
(2) alpha-D-Glucose 6-phosphate <=> D-Fructose 6-phosphate (R13199, EC 5.3.1.9). Catalysed by glucose-6-phosphate isomerase: pgiB (MHP168_542).
(3) D-Fructose 6-phosphate <=> D-Fructose 1,6-bisphosphate. ATP + D-Fructose 6-phosphate <=> ADP + D-Fructose 1,6-bisphosphate (R00756, EC 2.7.1.11). Catalysed by 6-phosphofructokinase 1: pfkA (MHP168_191).
(4) D-Fructose 1,6-bisphosphate <=> Glycerone phosphate + D-Glyceraldehyde 3-phosphate (R01068, EC 4.1.2.13). Catalysed by fructose-bisphosphate aldolase, class II: fba (MHP168_014), MHP168_581.
(5) Glycerone phosphate <=> D-Glyceraldehyde 3-phosphate. D-Glyceraldehyde 3-phosphate <=> Glycerone phosphate (R01015, EC 5.3.1.1). Catalysed by triosephosphate isomerase (TIM): tpiA (MHP168_106).
(6) D-Glyceraldehyde 3-phosphate <=> 3-Phospho-D-glyceroyl phosphate. D-Glyceraldehyde 3-phosphate + Orthophosphate + NAD+ <=> 3-Phospho-D-glyceroyl phosphate + NADH + H+ (R01061, EC 1.2.1.12). Catalysed by glyceraldehyde 3-phosphate dehydrogenase (phosphorylating): gap (MHP168_032).
(7) 3-Phospho-D-glyceroyl phosphate <=> 3-Phospho-D-glycerate. ATP + 3-Phospho-D-glycerate <=> ADP + 3-Phospho-D-glyceroyl phosphate (R01512, EC 2.7.2.3). Catalysed by phosphoglycerate kinase: pgk (MHP168_500).
(8) 3-Phospho-D-glycerate <=> 2-Phospho-D-glycerate. 2-Phospho-D-glycerate <=> 3-Phospho-D-glycerate (R01518, EC 5.4.2.12). Catalysed by 2,3-bisphosphoglycerate-independent phosphoglycerate mutase: pgm (MHP168_603).
(9) 2-Phospho-D-glycerate <=> Phosphoenolpyruvate. 2-Phospho-D-glycerate <=> Phosphoenolpyruvate + H2O (R00658, EC 4.2.1.11). Catalysed by enolase 1/2/3: eno (MHP168_271).
(10) Phosphoenolpyruvate <=> Pyruvate. ATP + Pyruvate <=> ADP + Phosphoenolpyruvate (R00200, EC 2.7.1.40). Catalysed by pyruvate kinase: pyk (MHP168_177).

Reaction sequence 2
(1) Acetyl-CoA <=> Acetyl phosphate. Acetyl-CoA + Orthophosphate <=> CoA + Acetyl phosphate (R00230, EC 2.3.1.8). Catalysed by phosphate acetyltransferase: eutD (MHP168_516).
(2) Acetyl phosphate <=> Acetate. ATP + Acetate <=> ADP + Acetyl phosphate (R00315, EC 2.7.2.1). Catalysed by acetate kinase: ackA (MHP168_515).

Reaction sequence 3 (genes listed for only part of it)
(1) CO2 + D-Ribulose 1,5-bisphosphate <=> 3-Phospho-D-glycerate. Reaction R00024. No gene is listed for this step.
(2) 3-Phospho-D-glycerate <=> 3-Phospho-D-glyceroyl phosphate. Reaction R01512 (pgk), as in step 7 of reaction sequence 1.
(3) 3-Phospho-D-glyceroyl phosphate <=> D-Glyceraldehyde 3-phosphate. Reaction R01061 (gap), as in step 6 of reaction sequence 1.
(4) D-Glyceraldehyde 3-phosphate <=> Glycerone phosphate. Reaction R01015 (tpiA), as in step 5 of reaction sequence 1.
(5) D-Glyceraldehyde 3-phosphate + Glycerone phosphate <=> D-Fructose 1,6-bisphosphate. Reaction R01068 (fba, MHP168_581), as in step 4 of reaction sequence 1.
(6) D-Fructose 1,6-bisphosphate <=> D-Fructose 6-phosphate. Reaction R00762. No gene is listed for this step.
(7) D-Fructose 6-phosphate + D-Glyceraldehyde 3-phosphate <=> D-Erythrose 4-phosphate + D-Xylulose 5-phosphate (R01067, EC 2.2.1.1). Catalysed by transketolase: tkt (MHP168_438).
(8) D-Erythrose 4-phosphate + Glycerone phosphate <=> Sedoheptulose 1,7-bisphosphate. Sedoheptulose 1,7-bisphosphate <=> Glycerone phosphate + D-Erythrose 4-phosphate (R01829, EC 4.1.2.13). Catalysed by fructose-bisphosphate aldolase, class II: fba, MHP168_581.
(9) From the product of step 7: D-Erythrose 4-phosphate + D-Fructose 6-phosphate <=> Sedoheptulose 7-phosphate + D-Glyceraldehyde 3-phosphate. Reaction R08575. No gene is listed for this step.
(10) From the product of step 8: Sedoheptulose 1,7-bisphosphate <=> Sedoheptulose 7-phosphate. Reaction R01845. No gene is listed for this step.
(11) Sedoheptulose 7-phosphate + D-Glyceraldehyde 3-phosphate <=> D-Ribose 5-phosphate + D-Xylulose 5-phosphate (R01641, EC 2.2.1.1). Catalysed by transketolase: tkt.
(12) D-Ribose 5-phosphate <=> D-Ribulose 5-phosphate (R01056, EC 5.3.1.6). Catalysed by ribose 5-phosphate isomerase B: MHP168_586.
(13) From the product of step 11: D-Xylulose 5-phosphate <=> D-Ribulose 5-phosphate. D-Ribulose 5-phosphate <=> D-Xylulose 5-phosphate (R01529, EC 5.1.3.1). Catalysed by ribulose-phosphate 3-epimerase: rpe (MHP168_152).
(14) D-Ribulose 5-phosphate <=> D-Ribulose 1,5-bisphosphate. Reaction R01523. No gene is listed for this step.

Reaction sequence 4 (genes listed for only part of it)
(1) ADP <=> dADP. dADP + Thioredoxin disulfide + H2O <=> Thioredoxin + ADP (R02017, EC 1.17.4.1). Catalysed by ribonucleoside-diphosphate reductase alpha chain: nrdE (MHP168_240); ribonucleoside-diphosphate reductase beta chain: nrdF (MHP168_242).
(2) dADP <=> dATP. Reaction R01137. No gene is listed for this step.
(3) New starting compound: GDP <=> dGDP. dGDP + Thioredoxin disulfide + H2O <=> GDP + Thioredoxin (R02019, EC 1.17.4.1). Catalysed by ribonucleoside-diphosphate reductase alpha chain: nrdE; ribonucleoside-diphosphate reductase beta chain: nrdF.
(4) dGDP <=> dGTP. Reaction R01857. No gene is listed for this step.
(5) New starting compound: CDP <=> dCDP. dCDP + Thioredoxin disulfide + H2O <=> Thioredoxin + CDP (R02024, EC 1.17.4.1). Catalysed by ribonucleoside-diphosphate reductase alpha chain: nrdE; ribonucleoside-diphosphate reductase beta chain: nrdF.
(6) dCDP <=> dCTP. Reaction R02326. No gene is listed for this step.
(7) New starting compound: UDP <=> dUDP. dUDP + Thioredoxin disulfide + H2O <=> Thioredoxin + UDP (R02018, EC 1.17.4.1). Catalysed by ribonucleoside-diphosphate reductase alpha chain: nrdE; ribonucleoside-diphosphate reductase beta chain: nrdF.
(8) dUDP <=> dUTP. Reaction R02331. No gene is listed for this step.

Reaction sequence 5 (genes listed for only part of it)
(1) Ascorbate <=> L-Ascorbate 6-phosphate. Protein N(pi)-phospho-L-histidine + Ascorbate <=> Protein histidine + L-Ascorbate 6-phosphate (R07671, EC 2.7.1.194). Catalysed by ascorbate PTS system EIIA or EIIAB component: sgaA (MHP168_422), MHP168_565; ascorbate PTS system EIIB component: sgaB (MHP168_421), MHP168_564; ascorbate PTS system EIIC component: ulaA (MHP168_420), ulaA (MHP168_563).
(2) L-Ascorbate 6-phosphate <=> 3-Dehydro-L-gulonate 6-phosphate. Reaction R07677. No gene is listed for this step.
(3) 3-Dehydro-L-gulonate 6-phosphate <=> L-Xylulose 5-phosphate. 3-Dehydro-L-gulonate 6-phosphate + H+ <=> L-Xylulose 5-phosphate + CO2 (R07125, EC 4.1.1.85). Catalysed by 3-dehydro-L-gulonate-6-phosphate decarboxylase: ulaD (MHP168_450).
(4) L-Xylulose 5-phosphate <=> L-Ribulose 5-phosphate. L-Ribulose 5-phosphate <=> L-Xylulose 5-phosphate (R03244, EC 5.1.3.22). Catalysed by L-ribulose-5-phosphate 3-epimerase: sgaU (MHP168_449).
(5) L-Ribulose 5-phosphate <=> D-Xylulose 5-phosphate (R05850, EC 5.1.3.4). Catalysed by L-ribulose-5-phosphate 4-epimerase: araD (MHP168_448).

Reaction sequence 6 (genes listed for only part of it)
(1) UMP <=> UDP. ATP + UMP <=> ADP + UDP (R00158, EC 2.7.4.22). Catalysed by uridylate kinase: pyrH (MHP168_546).
(2) UDP <=> UTP. Reaction R00156. No gene is listed for this step.
(3) UTP <=> CTP. ATP + UTP + Ammonia <=> ADP + Orthophosphate + CTP (R00571, EC 6.3.4.2). Catalysed by CTP synthase: pyrG (MHP168_302). Alternatively: ATP + UTP + L-Glutamine + H2O <=> ADP + Orthophosphate + CTP + L-Glutamate (R00573, EC 6.3.4.2). Catalysed by CTP synthase: pyrG.
(4) CTP <=> CDP. Reaction R00570. No gene is listed for this step.

Reaction sequence 7 (genes listed for only part of it)
(1) L-Methionine <=> S-Adenosyl-L-methionine. Orthophosphate + Diphosphate + S-Adenosyl-L-methionine <=> ATP + L-Methionine + H2O (R00177, EC 2.5.1.6). Catalysed by S-adenosylmethionine synthetase: metK (MHP168_461).
(2) S-Adenosyl-L-methionine <=> S-Adenosyl-L-homocysteine. S-Adenosyl-L-methionine + DNA cytosine <=> S-Adenosyl-L-homocysteine + 5-Methylcytosine in DNA (R04858, EC 2.1.1.37). Catalysed by DNA (cytosine-5)-methyltransferase 1: MHP168_623.
(3) S-Adenosyl-L-homocysteine <=> L-Homocysteine. Reaction R00192. No gene is listed for this step.
(4) L-Serine + L-Homocysteine <=> L-Cystathionine. Reaction R01290. No gene is listed for this step.

Further reactions
GTP <=> Formamidopyrimidine nucleoside triphosphate. GTP + H2O <=> Formamidopyrimidine nucleoside triphosphate (R00428, EC 3.5.4.16). Catalysed by GTP cyclohydrolase I: MHP168_061.
Formamidopyrimidine nucleoside triphosphate <=> 2,5-Diaminopyrimidine nucleoside triphosphate. Formamidopyrimidine nucleoside triphosphate + H2O <=> 2,5-Diaminopyrimidine nucleoside triphosphate + Formate (R05046, EC 3.5.4.16). Catalysed by GTP cyclohydrolase I: MHP168_061.
2,5-Diaminopyrimidine nucleoside triphosphate <=> 2,5-Diamino-6-(5'-triphosphoryl-3',4'-trihydroxy-2'-oxopentyl)-amino-4-oxopyrimidine (R05048, EC 3.5.4.16). Catalysed by GTP cyclohydrolase I: MHP168_061.
2,5-Diamino-6-(5'-triphosphoryl-3',4'-trihydroxy-2'-oxopentyl)-amino-4-oxopyrimidine <=> 7,8-Dihydroneopterin 3'-triphosphate. 7,8-Dihydroneopterin 3'-triphosphate + H2O <=> 2,5-Diamino-6-(5'-triphosphoryl-3',4'-trihydroxy-2'-oxopentyl)-amino-4-oxopyrimidine (R04639, EC 3.5.4.16). Catalysed by GTP cyclohydrolase I: MHP168_061.
5'-Methylthioadenosine <=> 5-Methylthio-D-ribose. 5'-Methylthioadenosine + H2O <=> Adenine + 5-Methylthio-D-ribose (R01401, EC 3.2.2.9). Catalysed by adenosylhomocysteine nucleosidase: MHP168_485.
Glycine <=> L-Serine. 5,10-Methylenetetrahydrofolate + Glycine + H2O <=> Tetrahydrofolate + L-Serine (R00945, EC 2.1.2.1). Catalysed by glycine hydroxymethyltransferase: glyA (MHP168_243).
alpha-D-Glucose 6-phosphate <=> beta-D-Glucose 6-phosphate (R02739, EC 5.3.1.9). Catalysed by glucose-6-phosphate isomerase: pgiB.
L-Glutamate <=> L-Glutamyl-tRNA(Glu). tRNA(Glu) + L-Glutamate + ATP <=> L-Glutamyl-tRNA(Glu) + Diphosphate + AMP (R05578, EC 6.1.1.17, 6.1.1.24). Catalysed by glutamyl-tRNA synthetase: gltX (MHP168_162).
Glycine <=> Ammonia. Glycine + Tetrahydrofolate + NAD+ <=> 5,10-Methylenetetrahydrofolate + Ammonia + CO2 + NADH + H+ (R01221, EC 1.4.1.27). Catalysed by dihydrolipoyl dehydrogenase: pdhD (MHP168_514), pdhD-1 (MHP168_578).
Uridine <=> alpha-D-Ribose 1-phosphate. Uridine + Orthophosphate <=> Uracil + alpha-D-Ribose 1-phosphate (R01876, EC 2.4.2.2). Catalysed by pyrimidine-nucleoside phosphorylase: deoA (MHP168_086).
Guanosine <=> alpha-D-Ribose 1-phosphate. Guanosine + Orthophosphate <=> Guanine + alpha-D-Ribose 1-phosphate (R02147, EC 2.4.2.1). Catalysed by purine-nucleoside phosphorylase: deoD (MHP168_087).
Riboflavin <=> FMN. ATP + Riboflavin <=> ADP + FMN (R00549, EC 2.7.1.26). Catalysed by riboflavin kinase / FMN adenylyltransferase: MHP168_300.
FMN <=> FAD. ATP + FMN <=> Diphosphate + FAD (R00161, EC 2.7.7.2). Catalysed by riboflavin kinase / FMN adenylyltransferase: MHP168_300.
Nicotinate D-ribonucleotide <=> Deamino-NAD+. ATP + Nicotinate D-ribonucleotide <=> Diphosphate + Deamino-NAD+ (R03005, EC 2.7.7.18). Catalysed by nicotinate-nucleotide adenylyltransferase: nadD (MHP168_486).
Deamino-NAD+ <=> NAD+. ATP + Deamino-NAD+ + Ammonia <=> AMP + Diphosphate + NAD+ (R00189, EC 6.3.1.5). Catalysed by NAD+ synthase: nadE (MHP168_483).
Enzyme N6-(dihydrolipoyl)lysine <=> Enzyme N6-(lipoyl)lysine. Enzyme N6-(dihydrolipoyl)lysine + NAD+ <=> Enzyme N6-(lipoyl)lysine + NADH + H+ (R07618, EC 1.8.1.4). Catalysed by dihydrolipoyl dehydrogenase: pdhD, pdhD-1.
D-Fructose 6-phosphate <=> D-Mannose 6-phosphate. D-Mannose 6-phosphate <=> D-Fructose 6-phosphate (R00772, EC 5.3.1.8). Catalysed by mannose-6-phosphate isomerase: pmi (MHP168_502).
Inosine <=> Hypoxanthine. Inosine + Orthophosphate <=> Hypoxanthine + alpha-D-Ribose 1-phosphate (R01863, EC 2.4.2.1). Catalysed by purine-nucleoside phosphorylase: deoD.
Thiamin monophosphate <=> Thiamine. Thiamin monophosphate + H2O <=> Thiamine + Orthophosphate (R02135, EC 3.1.3.100). Catalysed by ribosome biogenesis GTPase / thiamine phosphate phosphatase: MHP168_151.
S-Adenosyl-L-homocysteine <=> S-Ribosyl-L-homocysteine. S-Adenosyl-L-homocysteine + H2O <=> S-Ribosyl-L-homocysteine + Adenine (R00194, EC 3.2.2.9). Catalysed by adenosylhomocysteine nucleosidase: MHP168_485.
dTMP <=> dTDP. ATP + dTMP <=> ADP + dTDP (R02094, EC 2.7.4.9). Catalysed by dTMP kinase: tmk (MHP168_280).
3-Oxopropanoate <=> Acetyl-CoA. 3-Oxopropanoate + CoA + NAD+ <=> Acetyl-CoA + CO2 + NADH + H+ (R00705, EC 1.2.1.18, 1.2.1.27). Catalysed by malonate-semialdehyde dehydrogenase (acetylating) / methylmalonate-semialdehyde dehydrogenase: MHP168_244.
3-Oxopropanoate <=> Acetyl-CoA. 3-Oxopropanoate + CoA + NADP+ <=> Acetyl-CoA + CO2 + NADPH + H+ (R00706, EC 1.2.1.18). Catalysed by malonate-semialdehyde dehydrogenase (acetylating) / methylmalonate-semialdehyde dehydrogenase: MHP168_244.
AMP <=> ADP. ATP + AMP <=> 2 ADP (R00127, EC 2.7.4.3). Catalysed by adenylate kinase: adk (MHP168_129).
GMP <=> GDP. ATP + GMP <=> ADP + GDP (R00332, EC 2.7.4.8). Catalysed by guanylate kinase: gmk (MHP168_150).
Dihydrolipoylprotein <=> Lipoylprotein. Dihydrolipoylprotein + NAD+ <=> Lipoylprotein + NADH + H+ (R03815, EC 1.8.1.4). Catalysed by dihydrolipoyl dehydrogenase: pdhD, pdhD-1.
1-Acyl-sn-glycerol 3-phosphate <=> Phosphatidate. Phosphatidate + CoA <=> 1-Acyl-sn-glycerol 3-phosphate + Acyl-CoA (R02241, EC 2.3.1.51). Catalysed by 1-acyl-sn-glycerol-3-phosphate acyltransferase: plsC (MHP168_640).
Phosphatidate <=> CDP-diacylglycerol. CTP + Phosphatidate <=> Diphosphate + CDP-diacylglycerol (R01799, EC 2.7.7.41). Catalysed by phosphatidate cytidylyltransferase: MHP168_544.
Starch <=> D-Glucose 1-phosphate. Starch + Orthophosphate <=> Amylose + D-Glucose 1-phosphate (R02111, EC 2.4.1.1). Catalysed by pullulanase: MHP168_595.
D-Ribose 5-phosphate <=> 5-Phospho-alpha-D-ribose 1-diphosphate. ATP + D-Ribose 5-phosphate <=> AMP + 5-Phospho-alpha-D-ribose 1-diphosphate (R01049, EC 2.7.6.1). Catalysed by ribose-phosphate pyrophosphokinase: prsA (MHP168_664).
2-Oxoadipate <=> Glutaryl-CoA. 2-Oxoadipate + CoA + NAD+ <=> Glutaryl-CoA + CO2 + NADH + H+ (R01933, EC 1.2.1.-). Catalysed by dihydrolipoyl dehydrogenase: pdhD, pdhD-1.
Octanoic acid <=> [Lipoyl-carrier protein E2]-N6-octanoyl-L-lysine. ATP + Octanoic acid + Lipoyl-carrier protein E2 <=> [Lipoyl-carrier protein E2]-N6-octanoyl-L-lysine + AMP + Diphosphate (R12429, EC 6.3.1.20). Catalysed by lipoate---protein ligase: lplA (MHP168_275), lplA-1 (MHP168_324).
Propanoyl-CoA <=> Propanoyl phosphate. Propanoyl-CoA + Orthophosphate <=> Propanoyl phosphate + CoA (R00921, EC 2.3.1.8). Catalysed by phosphate acetyltransferase: eutD.
Pyruvate <=> Acetyl-CoA. Pyruvate + CoA + NAD+ <=> Acetyl-CoA + CO2 + NADH + H+ (R00209, EC 1.2.1.104). Catalysed by pyruvate dehydrogenase E1 component subunit alpha: pdhA (MHP168_186); pyruvate dehydrogenase E1 component subunit beta: pdhB (MHP168_185); dihydrolipoyl dehydrogenase: pdhD, pdhD-1; pyruvate dehydrogenase E2 component (dihydrolipoyllysine-residue acetyltransferase): pdhC (MHP168_513).
Pyruvate <=> (S)-Lactate. (S)-Lactate + NAD+ <=> Pyruvate + NADH + H+ (R00703, EC 1.1.1.27). Catalysed by L-lactate dehydrogenase: ldh (MHP168_167), ldh (MHP168_481).
Phosphoenolpyruvate <=> Pyruvate. Nucleoside triphosphate + Pyruvate <=> NDP + Phosphoenolpyruvate (R02320, EC 2.7.1.40). Catalysed by pyruvate kinase: pyk.
2-Oxoglutarate <=> Succinyl-CoA. 2-Oxoglutarate + CoA + NAD+ <=> Succinyl-CoA + CO2 + NADH + H+ (R08549, EC 1.2.1.105). Catalysed by dihydrolipoyl dehydrogenase: pdhD, pdhD-1.
(S)-Methylmalonate semialdehyde <=> Propanoyl-CoA. (S)-Methylmalonate semialdehyde + CoA + NAD+ <=> Propanoyl-CoA + CO2 + NADH + H+ (R00935, EC 1.2.1.27). Catalysed by malonate-semialdehyde dehydrogenase (acetylating) / methylmalonate-semialdehyde dehydrogenase: MHP168_244.
2-Deoxy-5-keto-D-gluconic acid 6-phosphate <=> 2-Deoxy-5-keto-D-gluconic acid. 2-Deoxy-5-keto-D-gluconic acid + ATP <=> 2-Deoxy-5-keto-D-gluconic acid 6-phosphate + ADP (R05661, EC 2.7.1.92). Catalysed by 5-dehydro-2-deoxygluconokinase: iolC (MHP168_245).
GDP <=> GTP. GTP + Pyruvate <=> GDP + Phosphoenolpyruvate (R00430, EC 2.7.1.40). Catalysed by pyruvate kinase: pyk.
Guanine <=> GMP. GMP + Diphosphate <=> Guanine + 5-Phospho-alpha-D-ribose 1-diphosphate (R01229, EC 2.4.2.8). Catalysed by hypoxanthine phosphoribosyltransferase: hpt (MHP168_283).
Xanthine <=> Xanthosine 5'-phosphate. Xanthosine 5'-phosphate + Diphosphate <=> Xanthine + 5-Phospho-alpha-D-ribose 1-diphosphate (R02142, EC 2.4.2.8). Catalysed by hypoxanthine phosphoribosyltransferase: hpt.
Xanthosine <=> Xanthine. Xanthosine + Orthophosphate <=> Xanthine + alpha-D-Ribose 1-phosphate (R02297, EC 2.4.2.1). Catalysed by purine-nucleoside phosphorylase: deoD.
Deoxyguanosine <=> Guanine. Deoxyguanosine + Orthophosphate <=> Guanine + 2-Deoxy-D-ribose 1-phosphate (R01969, EC 2.4.2.1). Catalysed by purine-nucleoside phosphorylase: deoD.
Adenosine <=> Adenine. Adenosine + Orthophosphate <=> Adenine + alpha-D-Ribose 1-phosphate (R01561, EC 2.4.2.1). Catalysed by purine-nucleoside phosphorylase: deoD.
AMP <=> Adenine. AMP + Diphosphate <=> Adenine + 5-Phospho-alpha-D-ribose 1-diphosphate (R00190, EC 2.4.2.7). Catalysed by adenine phosphoribosyltransferase: apt (MHP168_187).
dATP <=> dADP. dATP + Pyruvate <=> dADP + Phosphoenolpyruvate (R01138, EC 2.7.1.40). Catalysed by pyruvate kinase: pyk.
dADP <=> dAMP. ATP + dAMP <=> ADP + dADP (R01547, EC 2.7.4.3). Catalysed by adenylate kinase: adk.
Deoxyadenosine <=> Adenine. Deoxyadenosine + Orthophosphate <=> Adenine + 2-Deoxy-D-ribose 1-phosphate (R02557, EC 2.4.2.1). Catalysed by purine-nucleoside phosphorylase: deoD.
1-(5'-Phosphoribosyl)-5-amino-4-imidazolecarboxamide <=> 5-Amino-4-imidazolecarboxyamide. 1-(5'-Phosphoribosyl)-5-amino-4-imidazolecarboxamide + Diphosphate <=> 5-Amino-4-imidazolecarboxyamide + 5-Phospho-alpha-D-ribose 1-diphosphate (R04378, EC 2.4.2.7). Catalysed by adenine phosphoribosyltransferase: apt.
Hypoxanthine <=> Deoxyinosine. Deoxyinosine + Orthophosphate <=> Hypoxanthine + 2-Deoxy-D-ribose 1-phosphate (R02748, EC 2.4.2.1). Catalysed by purine-nucleoside phosphorylase: deoD.
IMP <=> Hypoxanthine. IMP + Diphosphate <=> Hypoxanthine + 5-Phospho-alpha-D-ribose 1-diphosphate (R01132, EC 2.4.2.8). Catalysed by hypoxanthine phosphoribosyltransferase: hpt.
D-Fructose 1-phosphate <=> Glycerone phosphate. D-Fructose 1-phosphate <=> Glycerone phosphate + D-Glyceraldehyde (R02568, EC 4.1.2.13). Catalysed by fructose-bisphosphate aldolase, class II: fba, MHP168_581.
D-Fructose <=> D-Fructose 1-phosphate. Protein N(pi)-phospho-L-histidine + D-Fructose <=> Protein histidine + D-Fructose 1-phosphate (R03232, EC 2.7.1.202). Catalysed by fructose PTS system EIIBC or EIIC component: fruA (MHP168_501).
beta-D-Glucose <=> beta-D-Glucose 6-phosphate. ATP + beta-D-Glucose <=> ADP + beta-D-Glucose 6-phosphate (R01600, EC 2.7.1.2). Catalysed by glucokinase: glcK.
alpha-D-Glucose 6-phosphate <=> alpha-D-Glucose. Protein N(pi)-phospho-L-histidine + D-Glucose <=> Protein histidine + alpha-D-Glucose 6-phosphate (R02738, EC 2.7.1.199). Catalysed by sugar PTS system EIIA component: MHP168_620.
Cytidine <=> Uridine. Cytidine + H2O <=> Uridine + Ammonia (R01878, EC 3.5.4.5). Catalysed by cytidine deaminase: cdd (MHP168_146).
Cytidine <=> Cytosine. Cytidine + Orthophosphate <=> Cytosine + alpha-D-Ribose 1-phosphate (R02296, EC 2.4.2.2). Catalysed by pyrimidine-nucleoside phosphorylase: deoA.
CDP <=> CMP. ATP + CMP <=> ADP + CDP (R00512, EC 2.7.4.25). Catalysed by CMP/dCMP kinase: cmk (MHP168_071).
dUDP <=> dUMP. ATP + dUMP <=> ADP + dUDP (R02098, EC 2.7.4.9). Catalysed by dTMP kinase: tmk.
L-Serine <=> 5,10-Methylenetetrahydromethanopterin. L-Serine + 5,6,7,8-Tetrahydromethanopterin <=> 5,10-Methylenetetrahydromethanopterin + Glycine + H2O (R09099, EC 2.1.2.1). Catalysed by glycine hydroxymethyltransferase: glyA.
alpha-D-Ribose 1-phosphate <=> D-Ribose 5-phosphate (R01057, EC 5.4.2.7). Catalysed by phosphopentomutase: deoB (MHP168_142).
UMP <=> Uracil. UMP + Diphosphate <=> Uracil + 5-Phospho-alpha-D-ribose 1-diphosphate (R00966, EC 2.4.2.9). Catalysed by uracil phosphoribosyltransferase: upp (MHP168_536).
Thiamin diphosphate <=> Thiamin monophosphate. Thiamin diphosphate + H2O <=> Thiamin monophosphate + Orthophosphate (R00615, EC 3.6.1.-). Catalysed by ribosome biogenesis GTPase / thiamine phosphate phosphatase: MHP168_151.
Thiamin diphosphate <=> Thiamin triphosphate. Thiamin diphosphate + ADP <=> Thiamin triphosphate + AMP (R11319, EC 2.7.4.3). Catalysed by adenylate kinase: adk.
myo-Inositol <=> 2,4,6/3,5-Pentahydroxycyclohexanone. myo-Inositol + NAD+ <=> 2,4,6/3,5-Pentahydroxycyclohexanone + NADH + H+ (R01183, EC 1.1.1.18). Catalysed by myo-inositol 2-dehydrogenase / D-chiro-inositol 1-dehydrogenase: MHP168_247, MHP168_253.
2,4,6/3,5-Pentahydroxycyclohexanone <=> 3D-3,5/4-Trihydroxycyclohexane-1,2-dione. 2,4,6/3,5-Pentahydroxycyclohexanone <=> 3D-3,5/4-Trihydroxycyclohexane-1,2-dione + H2O (R02782, EC 4.2.1.44). Catalysed by inosose dehydratase: iolE (MHP168_249).
3D-3,5/4-Trihydroxycyclohexane-1,2-dione <=> 5-Deoxy-D-glucuronate. 3D-3,5/4-Trihydroxycyclohexane-1,2-dione + H2O <=> 5-Deoxy-D-glucuronate (R08603, EC 3.7.1.22). Catalysed by 3D-(3,5/4)-trihydroxycyclohexane-1,2-dione acylhydrolase (decyclizing): iolD (MHP168_248).
5-Deoxy-D-glucuronate <=> 2-Deoxy-5-keto-D-gluconic acid (R08503, EC 5.3.1.30). Catalysed by 5-deoxy-glucuronate isomerase: MHP168_246.
Nicotinate D-ribonucleotide <=> Nicotinate. Nicotinate D-ribonucleotide + Diphosphate + ADP + Orthophosphate <=> Nicotinate + 5-Phospho-alpha-D-ribose 1-diphosphate + ATP + H2O + H+ (R01724, EC 6.3.4.21). Catalysed by nicotinate phosphoribosyltransferase: MHP168_404.
Nicotinate D-ribonucleoside <=> Nicotinate. Nicotinate D-ribonucleoside + Orthophosphate <=> Nicotinate + alpha-D-Ribose 1-phosphate + H+ (R02295, EC 2.4.2.1). Catalysed by purine-nucleoside phosphorylase: deoD.
dGDP <=> dGTP. dGTP + Pyruvate <=> dGDP + Phosphoenolpyruvate (R01858, EC 2.7.1.40). Catalysed by pyruvate kinase: pyk.
dGDP <=> dGMP. ATP + dGMP <=> ADP + dGDP (R02090, EC 2.7.4.8). Catalysed by guanylate kinase: gmk.
dCDP <=> dCMP. ATP + dCMP <=> ADP + dCDP (R01665, EC 2.7.4.25). Catalysed by CMP/dCMP kinase: cmk.
Thymine <=> Thymidine. Thymidine + Orthophosphate <=> Thymine + 2-Deoxy-D-ribose 1-phosphate (R01570, EC 2.4.2.2). Catalysed by pyrimidine-nucleoside phosphorylase: deoA.
Thymidine <=> dTMP. ATP + Thymidine <=> ADP + dTMP (R01567, EC 2.7.1.21). Catalysed by thymidine kinase: tdk (MHP168_618).
Propanoate <=> Propanoyl phosphate. ATP + Propanoate <=> ADP + Propanoyl phosphate (R01353, EC 2.7.2.1). Catalysed by acetate kinase: ackA.
D-Tagatose 6-phosphate <=> D-Tagatose 1,6-bisphosphate. D-Tagatose 6-phosphate + ATP <=> D-Tagatose 1,6-bisphosphate + ADP (R03236, EC 2.7.1.11). Catalysed by 6-phosphofructokinase 1: pfkA.
D-Tagatose 6-phosphate <=> D-Tagatose 1,6-bisphosphate. CTP + D-Tagatose 6-phosphate <=> CDP + D-Tagatose 1,6-bisphosphate (R03237, EC 2.7.1.11). Catalysed by 6-phosphofructokinase 1: pfkA.
D-Tagatose 6-phosphate <=> D-Tagatose 1,6-bisphosphate. UTP + D-Tagatose 6-phosphate <=> UDP + D-Tagatose 1,6-bisphosphate (R03238, EC 2.7.1.11). Catalysed by 6-phosphofructokinase 1: pfkA.
D-Tagatose 6-phosphate <=> D-Tagatose 1,6-bisphosphate. ITP + D-Tagatose 6-phosphate <=> IDP + D-Tagatose 1,6-bisphosphate (R03239, EC 2.7.1.11). Catalysed by 6-phosphofructokinase 1: pfkA.
3'-Phosphoadenylyl sulfate <=> Adenylyl sulfate. 3'-Phosphoadenylyl sulfate + H2O <=> Adenylyl sulfate + Orthophosphate (R00508, EC 3.1.3.7). Catalysed by bifunctional oligoribonuclease and PAP phosphatase NrnA: MHP168_005, MHP168_006.
sn-Glycerol 3-phosphate <=> Glycerol. ATP + Glycerol <=> ADP + sn-Glycerol 3-phosphate (R00847, EC 2.7.1.30). Catalysed by glycerol kinase: glpK (MHP168_385).
sn-Glycerol 3-phosphate <=> Glycerone phosphate. sn-Glycerol 3-phosphate + FAD <=> Glycerone phosphate + FADH2 (R00848, EC 1.1.5.3). Catalysed by glycerol-3-phosphate dehydrogenase: glpD (MHP168_596).
N-Acetyl-D-glucosamine 6-phosphate <=> D-Glucosamine 6-phosphate. N-Acetyl-D-glucosamine 6-phosphate + H2O <=> D-Glucosamine 6-phosphate + Acetate (R02059, EC 3.5.1.25). Catalysed by N-acetylglucosamine-6-phosphate deacetylase: nagA (MHP168_580).
CDP-diacylglycerol <=> Phosphatidylglycerophosphate. CDP-diacylglycerol + sn-Glycerol 3-phosphate <=> CMP + Phosphatidylglycerophosphate (R01801, EC 2.7.8.5). Catalysed by CDP-diacylglycerol---glycerol-3-phosphate 3-phosphatidyltransferase: psgA (MHP168_303).
Cardiolipin <=> Phosphatidylglycerol. 2 Phosphatidylglycerol <=> Cardiolipin + Glycerol (R07390, EC 2.7.8.-). Catalysed by cardiolipin synthase A/B: cls (MHP168_038).
D-Glucose 6-phosphate <=> D-Glucose. ATP + D-Glucose <=> ADP + D-Glucose 6-phosphate (R00299, EC 2.7.1.2). Catalysed by glucokinase: glcK.
D-Glucose 6-phosphate <=> D-Fructose 6-phosphate (R00771, EC 5.3.1.9). Catalysed by glucose-6-phosphate isomerase: pgiB.
Cys-Gly <=> Glycine + L-Cysteine. Cys-Gly + H2O <=> L-Cysteine + Glycine (R00899, EC 3.4.11.1). Catalysed by leucyl aminopeptidase: pepA (MHP168_474).
R-S-Cysteinylglycine <=> S-Substituted L-cysteine. R-S-Cysteinylglycine + H2O <=> S-Substituted L-cysteine + Glycine (R04951, EC 3.4.11.1). Catalysed by leucyl aminopeptidase: pepA.
D-Mannitol 1-phosphate <=> D-Fructose 6-phosphate. D-Mannitol 1-phosphate + NAD+ <=> D-Fructose 6-phosphate + NADH + H+ (R00758, EC 1.1.1.17). Catalysed by mannitol-1-phosphate 5-dehydrogenase: mtlD (MHP168_560).
Nicotinamide-beta-riboside <=> Nicotinamide. Nicotinamide-beta-riboside + Orthophosphate <=> Nicotinamide + alpha-D-Ribose 1-phosphate (R02294, EC 2.4.2.1). Catalysed by purine-nucleoside phosphorylase: deoD.
Nicotinamide D-ribonucleotide <=> NAD+. ATP + Nicotinamide D-ribonucleotide <=> Diphosphate + NAD+ (R00137, EC 2.7.7.18). Catalysed by nicotinate-nucleotide adenylyltransferase: nadD.
Deoxycytidine <=> Deoxyuridine. Deoxycytidine + H2O <=> Deoxyuridine + Ammonia (R02485, EC 3.5.4.5). Catalysed by cytidine deaminase: cdd.
Deoxyuridine <=> dUMP. ATP + Deoxyuridine <=> ADP + dUMP (R02099, EC 2.7.1.21). Catalysed by thymidine kinase: tdk.
Deoxyuridine <=> Uracil. Deoxyuridine + Orthophosphate <=> Uracil + 2-Deoxy-D-ribose 1-phosphate (R02484, EC 2.4.2.2, 2.4.2.1). Catalysed by pyrimidine-nucleoside phosphorylase: deoA; purine-nucleoside phosphorylase: deoD.
Mannitol <=> D-Mannitol 1-phosphate. Protein N(pi)-phospho-L-histidine + Mannitol <=> Protein histidine + D-Mannitol 1-phosphate (R02704, EC 2.7.1.197). Catalysed by mannitol PTS system EIIA component: MHP168_739; mannitol PTS system EIICBA or EIICB component: mtlA (MHP168_561).
beta-D-Fructose 6-phosphate <=> alpha-D-Glucose 6-phosphate. alpha-D-Glucose 6-phosphate <=> beta-D-Fructose 6-phosphate (R02740, EC 5.3.1.9). Catalysed by glucose-6-phosphate isomerase: pgiB.
2-Deoxy-D-ribose 1-phosphate <=> 2-Deoxy-D-ribose 5-phosphate (R02749, EC 5.4.2.7). Catalysed by phosphopentomutase: deoB.
2-Deoxy-D-ribose 5-phosphate <=> D-Glyceraldehyde 3-phosphate. 2-Deoxy-D-ribose 5-phosphate <=> D-Glyceraldehyde 3-phosphate + Acetaldehyde (R01066, EC 4.1.2.4). Catalysed by deoxyribose-phosphate aldolase: deoC (MHP168_537).
3-Mercaptolactate <=> Mercaptopyruvate. 3-Mercaptolactate + NAD+ <=> Mercaptopyruvate + NADH + H+ (R03104, EC 1.1.1.27). Catalysed by L-lactate dehydrogenase: ldh.
2',3'-Cyclic AMP <=> 3'-AMP. 2',3'-Cyclic AMP + H2O <=> 3'-AMP (R03537, EC 3.1.4.16). Catalysed by 2',3'-cyclic-nucleotide 2'-phosphodiesterase: MHP168_460.
2',3'-Cyclic UMP <=> 3'-UMP. 2',3'-Cyclic UMP + H2O <=> 3'-UMP (R03538, EC 3.1.4.16). Catalysed by 2',3'-cyclic-nucleotide 2'-phosphodiesterase: MHP168_460.
D-Allose 6-phosphate <=> D-Allulose 6-phosphate (R09030, EC 5.3.1.6). Catalysed by ribose 5-phosphate isomerase B: MHP168_586.
L-Selenocysteine <=> L-Alanine + Hydrogen selenide. L-Selenocysteine + Reduced acceptor <=> Hydrogen selenide + L-Alanine + Acceptor (R03599, EC 4.4.1.16). Catalysed by cysteine desulfurase / selenocysteine lyase: nifS (MHP168_139).
Glutaminyl-tRNA <=> L-Glutamyl-tRNA(Gln). Glutaminyl-tRNA + L-Glutamate + Orthophosphate + ADP <=> L-Glutamyl-tRNA(Gln) + L-Glutamine + ATP + H2O (R03905, EC 6.3.5.7). Catalysed by aspartyl-tRNA(Asn)/glutamyl-tRNA(Gln) amidotransferase subunit A: gatA (MHP168_025); aspartyl-tRNA(Asn)/glutamyl-tRNA(Gln) amidotransferase subunit B: gatB (MHP168_026).
L-Glutamyl-tRNA(Gln) <=> L-Glutamate. ATP + L-Glutamate + tRNA(Gln) <=> AMP + Diphosphate + L-Glutamyl-tRNA(Gln) (R03651, EC 6.1.1.24). Catalysed by nondiscriminating glutamyl-tRNA synthetase: gltX.
2',3'-Cyclic CMP <=> 3'-CMP. 2',3'-Cyclic CMP + H2O <=> 3'-CMP (R03929, EC 3.1.4.16). Catalysed by 2',3'-cyclic-nucleotide 2'-phosphodiesterase: MHP168_460.
L-Selenomethionine <=> Selenomethionyl-tRNA(Met). ATP + L-Selenomethionine + tRNA(Met) <=> AMP + Diphosphate + Selenomethionyl-tRNA(Met) (R04773, EC 6.1.1.10). Catalysed by methionyl-tRNA synthetase: metG (MHP168_402).
2',3'-Cyclic GMP <=> Guanosine 3'-phosphate. 2',3'-Cyclic GMP + H2O <=> Guanosine 3'-phosphate (R05135, EC 3.1.4.16). Catalysed by 2',3'-cyclic-nucleotide 2'-phosphodiesterase: MHP168_460.
(R)-Lipoate <=> Lipoyl-AMP. ATP + (R)-Lipoate <=> Diphosphate + Lipoyl-AMP (R07770, EC 6.3.1.20). Catalysed by lipoate---protein ligase: lplA, lplA-1.
1D-chiro-Inositol <=> 1-Keto-D-chiro-inositol. 1D-chiro-Inositol + NAD+ <=> 1-Keto-D-chiro-inositol + NADH + H+ (R09951, EC 1.1.1.369). Catalysed by myo-inositol 2-dehydrogenase / D-chiro-inositol 1-dehydrogenase: MHP168_247, MHP168_253.
(R)-Lipoate <=> Enzyme N6-(lipoyl)lysine. ATP + (R)-Lipoate + [Lipoyl-carrier protein]-L-lysine <=> Protein N6-(lipoyl)lysine + AMP + Diphosphate (R11143, EC 6.3.1.20). Catalysed by lipoate---protein ligase: lplA, lplA-1.
(R)-Lipoate <=> Lipoylprotein. ATP + (R)-Lipoate + Glycine cleavage system H <=> Lipoylprotein + AMP + Diphosphate (R12433, EC 6.3.1.20). Catalysed by lipoate---protein ligase: lplA, lplA-1.
Dihydrolipoate <=> Dihydrolipoyl-AMP. ATP + Dihydrolipoate <=> Dihydrolipoyl-AMP + Diphosphate (R12434). Catalysed by lipoate---protein ligase: lplA, lplA-1.

Other genes on the map
atpB (MHP168_046): ATP synthase subunit a [K02108]
atpF (MHP168_048): ATP synthase subunit b [K02109]
atpE (MHP168_047): ATP synthase subunit c [K02110]
atpA-1 (MHP168_050): ATP synthase subunit alpha [K02111; EC 7.1.2.2, 7.2.2.1]
atpA (MHP168_489): ATP synthase alpha chain [K02111; EC 7.1.2.2, 7.2.2.1]
atpD (MHP168_052): ATP synthase subunit beta [K02112; EC 7.1.2.2, 7.2.2.1]
atpD-1 (MHP168_488): ATP synthase beta chain [K02112; EC 7.1.2.2, 7.2.2.1]
atpH (MHP168_049): ATP synthase subunit delta [K02113]
atpG (MHP168_051): ATP synthase gamma chain [K02115]
nagB (MHP168_583): Glucosamine-6-phosphate isomerase [K02564; EC 3.5.99.6]

This pathway is Metabolic pathways - Mesomycoplasma hyopneumoniae 168.
KEGG pathway mhn01100
Class: Pathway map

Modules complete in this genome
Glycolysis, core module involving three-carbon compounds (M00002)
PRPP biosynthesis, ribose-5P => PRPP (M00005)
Glycolysis (Embden-Meyerhof pathway), glucose => pyruvate (M00001)
Phosphate acetyltransferase-acetate kinase pathway, acetyl-CoA => acetate (M00579)
Pyruvate oxidation, pyruvate => acetyl-CoA (M00307)
